# Base excision repair - Flavobacterium psychrophilum Z2
KEGG pathway fpsz03410
Organism: Flavobacterium psychrophilum Z2 (Prokaryotes > Bacteria > Bacteroidota > Flavobacterium)
Derived from the reference map by orthology, which does not show that the pathway is active here.
Class: Genetic Information Processing > Replication and repair

Base excision repair (BER) is the predominant DNA damage repair pathway for the processing of small base lesions, derived from oxidation and alkylation damages. BER is normally defined as DNA repair initiated by lesion-specific DNA glycosylases and completed by either of the two sub-pathways: short-patch BER where only one nucleotide is replaced and long-patch BER where 2-13 nucleotides are replaced. Each sub-pathway of BER relies on the formation of protein complexes that assemble at the site of the DNA lesion and facilitate repair in a coordinated fashion. This process of complex formation appears to provide an increase in specificity and efficiency to the BER pathway, thereby facilitating the maintenance of genome integrity by preventing the accumulation of highly toxic repair intermediates.

## Genes
AMR72_16510: DNA lyase [K10773; EC 3.2.2.-, 4.2.99.18]
AMR72_04080: endonuclease III [K10773; EC 3.2.2.-, 4.2.99.18]
AMR72_01730: uracil-DNA glycosylase [K03648; EC 3.2.2.27]
AMR72_11965: adenine glycosylase [K03575; EC 3.2.2.31]
AMR72_06235: endonuclease [K05522; EC 3.2.2.-, 4.2.99.18]
AMR72_07295: Fe-S cluster assembly protein HesB [K01247; EC 3.2.2.21]
AMR72_14950: DNA-3-methyladenine glycosylase [K01246; EC 3.2.2.20]
AMR72_17960: exodeoxyribonuclease III [K01142; EC 3.1.11.2]
AMR72_09265: exodeoxyribonuclease III [K01142; EC 3.1.11.2]
AMR72_07820: DNA polymerase I [K02335; EC 2.7.7.7]
AMR72_11645: recombinase RecJ [K07462; EC 3.1.-.-]
AMR72_16780: DNA ligase [K01972; EC 6.5.1.2]
